Glutamate metabolism in an organism or community that the file does not name
Subsystem of SRR9221957.asm1 (Gibbons-Lab/2021_microbiome_course_data), a genome-scale metabolic model of an organism or community that the file does not name. It holds 7 reactions and 13 genes.
The model file names no subsystems; reactions are grouped by the subsystem or pathway that their identifiers have in BiGG, VMH, KEGG or MetaCyc, so a group may be only a fragment of its pathway.

reaction | equation | compartment | EC | gene rule | PMID
Glutaminase | L-Glutamine + H2O → L-Glutamate + Ammonium | periplasm | 1.4.1.13, 1.4.7.1, 3.5.1.2, 3.5.1.38, 4.3.3.6, 6.3.4.2, 6.3.5.2, 6.3.5.4, 6.3.5.5 | k79_133_10 | -
UDP N acetylglucosamine diphosphorylase | N-Acetyl-D-glucosamine 1-phosphate + H+ + UTP ⇌ Diphosphate + UDP-N-acetyl-D-galactosamine | cytosol | 2.7.7.23 | k79_13_18 | -
Glutamine synthetase | ATP + L-Glutamate + Ammonium → ADP + L-Glutamine + H+ + Phosphate | cytosol | 6.3.1.2 | k79_57_31 | -
Glutaminase | L-Glutamine + H2O → L-Glutamate + Ammonium | cytosol | 1.4.1.13, 1.4.7.1, 3.5.1.2, 3.5.1.38, 4.3.3.6, 6.3.4.2, 6.3.5.2, 6.3.5.4, 6.3.5.5 | k79_133_10 or k79_134_10 or k79_136_14 or k79_57_43 or k79_57_44 or (k79_56_49 and k79_56_50) | -
Glutamate dehydrogenase (NADP) | L-Glutamate + H2O + NADP+ ⇌ 2-Oxoglutarate + H+ + NADPH + Ammonium | cytosol | 1.4.1.13, 1.4.1.3, 1.4.1.4 | k79_18_17 | -
Glutamate synthase  NADH2 | 2-Oxoglutarate + L-Glutamine + H+ + NADH → 2 L-Glutamate + NAD+ | cytosol | 1.4.1.14 | k79_153_39 or k79_18_17 or (k79_133_84 and k79_133_85 and k79_18_17) | -
Glutamate synthase (NADPH) | 2-Oxoglutarate + L-Glutamine + H+ + NADPH → 2 L-Glutamate + NADP+ | cytosol | 1.4.1.13 | k79_153_39 or k79_18_17 | -